# Taurine and hypotaurine metabolism - Rhizobium sp. Pop5
KEGG pathway rhip00430
Organism: Rhizobium sp. Pop5 (Prokaryotes > Bacteria > Alphaproteobacteria > Rhizobium)
The steps and any description are KEGG's general ones. This genome's genes are matched to them by orthology.
Only part of this genome's gene assignments is listed here.
Class: Metabolism > Metabolism of other amino acids

Reactions
* Taurine => 5-L-Glutamyl-taurine. (5-L-Glutamyl)-peptide + Taurine <=> Peptide + 5-L-Glutamyl-taurine (R01687, EC 2.3.2.2). Catalysed by gamma-glutamyltranspeptidase / glutathione hydrolase: ggt (NE852_10500).
